PWY-8440 in an organism or community that the file does not name
Subsystem of Cecum.out.p_ctg.gfa.seq.fa.len.circular.fa.009 (ParkinsonLab/ChickenGIT_modeling), a genome-scale metabolic model of an organism or community that the file does not name. It holds 15 reactions and 4 genes.

1. Adenosine:phosphate alpha-D-ribosyltransferase (rxn01138_c0), EC 2.4.2.1
   Phosphate + Adenosine ⇌ Ribose 1-phosphate + Adenine  (cytosol)
   Genes: Cecum_out_p_ctg_gfa_seq_fa_len_circular__1097919_1097203

2. Deoxyadenosine:orthophosphate ribosyltransferase (rxn01859_c0), EC 2.4.2.1
   Phosphate + Deoxyadenosine ⇌ Adenine + deoxyribose-1-phosphate  (cytosol)
   Genes: Cecum_out_p_ctg_gfa_seq_fa_len_circular__1097919_1097203

3. Deoxyguanosine:orthophosphate ribosyltransferase (rxn01446_c0), EC 2.4.2.2, 2.4.2.4
   Phosphate + Deoxyguanosine ⇌ deoxyribose-1-phosphate + Guanine  (cytosol)
   Genes: Cecum_out_p_ctg_gfa_seq_fa_len_circular__1097919_1097203 or Cecum_out_p_ctg_gfa_seq_fa_len_circular__987183_988376

4. guanosine:phosphate alpha-D-ribosyltransferase (rxn01548_c0), EC 2.4.2.1
   Phosphate + Guanosine ⇌ Ribose 1-phosphate + Guanine  (cytosol)
   Genes: Cecum_out_p_ctg_gfa_seq_fa_len_circular__1097919_1097203

5. inosine:phosphate alpha-D-ribosyltransferase (rxn01358_c0), EC 2.4.2.1
   Phosphate + Inosine ⇌ Ribose 1-phosphate + HYXN  (cytosol)
   Genes: Cecum_out_p_ctg_gfa_seq_fa_len_circular__1097919_1097203

6. Deoxyinosine:orthophosphate ribosyltransferase (rxn01985_c0), EC 2.4.2.2, 2.4.2.4
   Phosphate + Deoxyinosine ⇌ deoxyribose-1-phosphate + HYXN  (cytosol)
   Genes: Cecum_out_p_ctg_gfa_seq_fa_len_circular__1097919_1097203 or Cecum_out_p_ctg_gfa_seq_fa_len_circular__987183_988376

7. deoxyuridine:orthophosphate 2-deoxy-D-ribosyltransferase (rxn01799_c0), EC 2.4.2.2, 2.4.2.4
   Phosphate + Deoxyuridine ⇌ Uracil + deoxyribose-1-phosphate  (cytosol)
   Genes: Cecum_out_p_ctg_gfa_seq_fa_len_circular__1097919_1097203 or Cecum_out_p_ctg_gfa_seq_fa_len_circular__987183_988376

8. purine-nucleoside:phosphate ribosyltransferase (rxn01684_c0), EC 2.4.2.1
   Phosphate + Nebularine ⇌ Ribose 1-phosphate + Purine  (cytosol)
   Genes: Cecum_out_p_ctg_gfa_seq_fa_len_circular__1097919_1097203

9. 1,2-Ethanediol:NAD+ oxidoreductase (rxn01305_c0), EC 1.1.1.77
   NAD + 1,2-Ethanediol ⇌ H+ + NADH + Glycolaldehyde  (cytosol)
   Genes: Cecum_out_p_ctg_gfa_seq_fa_len_circular__1165587_1166798 or Cecum_out_p_ctg_gfa_seq_fa_len_circular__183885_182737

10. Propane-1,2-diol:NAD+ oxidoreductase (rxn01615_c0), EC 1.1.1.77
   NAD + 1,2-Propanediol ⇌ H+ + NADH + L-Lactaldehyde  (cytosol)
   Genes: Cecum_out_p_ctg_gfa_seq_fa_len_circular__1165587_1166798 or Cecum_out_p_ctg_gfa_seq_fa_len_circular__183885_182737

11. (S)-Propane-1,2-diol:NAD+ oxidoreductase (rxn15317_c0), EC 1.1.1.77
   NAD + (2S)-propane-1,2-diol ⇌ H+ + NADH + L-Lactaldehyde  (cytosol)
   Genes: Cecum_out_p_ctg_gfa_seq_fa_len_circular__1165587_1166798 or Cecum_out_p_ctg_gfa_seq_fa_len_circular__183885_182737

12. N-Ribosylnicotinamide:orthophosphate ribosyltransferase (rxn01646_c0), EC 2.4.2.1
   Phosphate + N-Ribosylnicotinamide → H+ + Ribose 1-phosphate + Nicotinamide  (cytosol)
   Genes: Cecum_out_p_ctg_gfa_seq_fa_len_circular__1097919_1097203

13. Nicotinate D-ribonucleoside:orthophosphate ribosyltransferase (rxn01647_c0), EC 2.4.2.1
   Phosphate + Nicotinate D-ribonucleoside → H+ + Ribose 1-phosphate + Niacin  (cytosol)
   Genes: Cecum_out_p_ctg_gfa_seq_fa_len_circular__1097919_1097203

14. Xanthosine:orthophosphate ribosyltransferase (rxn01649_c0), EC 2.4.2.1
   Phosphate + Xanthosine → Ribose 1-phosphate + XAN  (cytosol)
   Genes: Cecum_out_p_ctg_gfa_seq_fa_len_circular__1097919_1097203

15. (R)-Propane-1,2-diol:NAD+ oxidoreductase (rxn02209_c0), EC 1.1.1.77
   NAD + (R)-1,2-Propanediol ⇌ H+ + NADH + D-Lactaldehyde  (cytosol)
   Genes: Cecum_out_p_ctg_gfa_seq_fa_len_circular__1165587_1166798 or Cecum_out_p_ctg_gfa_seq_fa_len_circular__183885_182737

Genes: Cecum_out_p_ctg_gfa_seq_fa_len_circular__1097919_1097203, Cecum_out_p_ctg_gfa_seq_fa_len_circular__1165587_1166798, Cecum_out_p_ctg_gfa_seq_fa_len_circular__183885_182737, Cecum_out_p_ctg_gfa_seq_fa_len_circular__987183_988376